One subsystem of AGORA2 Staphylococcus aureus subsp aureus USA300 FPR3757, a genome-scale metabolic model of Staphylococcus aureus subsp aureus USA300 FPR3757, version 2.01: 5 reactions and 5 genes.

1. Dimethylallyltranstransferase, EC 2.5.1.1
   Dimethylallyl diphosphate + Isopentenyl diphosphate → Geranyl diphosphate + Diphosphate  (cytosol)
   Genes: unknown genes and g.1556.peg.7
   Rhea 22411; KEGG R01658; MetaNetX MNXR97512

2. Geranyltranstransferase, EC 2.5.1.10
   Geranyl diphosphate + Isopentenyl diphosphate → Farnesyl diphosphate + Diphosphate  (cytosol)
   Genes: (g.1556.peg.7 and unknown genes or g.1556.peg.7
   Rhea 19364; KEGG R02003; MetaNetX MNXR99634

3. farnesyl-diphosphate:farnesyl-diphosphate farnesyltransferase (4,4-diapophytoene forming)
   2 Farnesyl diphosphate → Dehydrosqualene + 2 Diphosphate  (cytosol)
   Genes: g.1556.peg.1304
   MetaNetX MNXR67183

4. Farnesyltranstransferase, EC 2.5.1.29
   Farnesyl diphosphate + Isopentenyl diphosphate → 2-trans,6-trans,10-trans-geranylgeranyl diphosphate(3-) + Diphosphate  (cytosol)
   Genes: g.1556.peg.114 or g.1556.peg.390
   MetaNetX MNXR55435

5. Farnesyltranstransferase (Trans, Trans, Cis-Geranylgeranyl Diphosphate-Generating), EC 2.5.1.-
   Farnesyl diphosphate + Isopentenyl diphosphate → Diphosphate + trans,trans,cis-Geranylgeranyl diphosphate  (cytosol)
   Genes: g.1556.peg.779
   MetaNetX MNXR99666

Subsystem: Cholesterol metabolism